IAI1 (AuReMe/MeneVal): formaldehyde oxidation VII (THF pathway)
Organism: an organism or community that the file does not name
4 reactions and 2 genes.

- an N10-formyltetrahydrofolate + H2O => a tetrahydrofolate + formate + H+ in the cytosol. formyltetrahydrofolate hydrolase, encoded by ECIAI1_1252.
- formaldehyde + a tetrahydrofolate => a 5,10-methylenetetrahydrofolate + H2O in the cytosol. formaldehyde thf binding, no gene assigned.
- a 5,10-methylenetetrahydrofolate + NADP+ <=> a 5,10-methenyltetrahydrofolate + NADPH in the cytosol. bifunctional 5,10-methylene-tetrahydrofolate dehydrogenase and 5,10-methylene-tetrahydrofolate cyclohydrolase, encoded by ECIAI1_0531.
- a 5,10-methenyltetrahydrofolate + H2O <=> an N10-formyltetrahydrofolate + H+ in the cytosol. bifunctional 5,10-methylene-tetrahydrofolate dehydrogenase and 5,10-methylene-tetrahydrofolate cyclohydrolase, encoded by ECIAI1_0531.

Genes: ECIAI1_1252, ECIAI1_0531